One subsystem of AGORA2 Bacteroides fragilis CL03T00C08, a genome-scale metabolic model of Bacteroides fragilis CL03T00C08, version 2.01: 14 reactions and 21 genes.

reaction | equation | compartment | EC | gene rule | PMID
3,4-Dihydroxy-2-butanone-4-phosphate synthase | D-ribulose 5-phosphate(2-) => 3,4-dihydroxy-2-butanone 4-phosphate + Formate + H+ | cytosol | 4.1.99.12 | 997878.3."1172_6.peg or 997878.3.570_6".peg | -
riboflavin synthase | 4-(1-D-Ribitylamino)-5-aminouracil + 3,4-dihydroxy-2-butanone 4-phosphate => 6,7-Dimethyl-8-(1-D-ribityl)lumazine + 2 H2O + phosphate | cytosol | 2.5.1.9 | 997878.3.989_8.peg | -
riboflavin synthase | 2 6,7-Dimethyl-8-(1-D-ribityl)lumazine => 4-(1-D-Ribitylamino)-5-aminouracil + Riboflavin | cytosol | 2.5.1.9 | 997878.3.2687_10.peg | -
Riboflavin Kinase | ATP + Riboflavin => ADP + FMN + H+ | cytosol | 2.7.1.26 | 997878.3.4167_19_17.peg | -
FMN Adenylyltransferase | ATP + FMN + H+ => FAD + Diphosphate | cytosol | 2.7.7.2 | 997878.3.4167_19_17.peg | -
FMN reductase | FMN + H+ + NADH => Reduced FMN + NAD+ | cytosol | 1.5.1.29 | WP_005789736.1 | -
diaminohydroxyphosphoribosylaminopryrimidine deaminase (25drapp) | 2,5-Diamino-6-(ribosylamino)-4-(3H)-pyrimidinone 5-phosphate + H2O + H+ => 5-Amino-6-(5-phosphoribosylamino)uracil + Ammonium | cytosol | 3.5.4.26 | 997878.3.494_2_5.peg | -
5-amino-6-(5-phosphoribosylamino)uracil reductase | 5-Amino-6-(5-phosphoribosylamino)uracil + H+ + NADPH => 5-Amino-6-(5-phosphoribitylamino)uracil + NADP+ | cytosol | 1.1.1.193 | 997878.3.494_2_5.peg | -
pyrimidine phosphatase | 5-Amino-6-(5-phosphoribitylamino)uracil + H2O => 4-(1-D-Ribitylamino)-5-aminouracil + phosphate | cytosol | 3.1.3.- | - | -
Ferroxidase | 4 Fe2+ + 4 H+ + O2 => 4 Fe3+ + 2 H2O | cytosol | 1.16.3.1 | HMPREF1066_RS14460 | -
GTP cyclohydrolase II | GTP + 3 H2O => 2,5-Diamino-6-hydroxy-4-(5-phosphoribosylamino)-pyrimidine + Formate + 2 H+ + Diphosphate | cytosol | 3.5.4.25 | 997878.3.570_6.peg | -
diaminohydroxyphosphoribosylaminopyrimidine deaminase | 2,5-Diamino-6-hydroxy-4-(5-phosphoribosylamino)-pyrimidine + H2O + H+ => 5-Amino-6-(5-phosphoribosylamino)uracil + Ammonium | cytosol | 3.5.4.26 | (HMPREF1066_RS18785 or HMPREF1066_RS11390 or WP_005787329.1) and HMPREF1066_RS18785 | -
GTP diphosphokinase | ATP + GTP => AMP + Guanosine 3-diphosphate 5-triphosphate + H+ | cytosol | 2.7.6.5 | HMPREF1066_RS11030 or HMPREF1066_RS17390 or (WP_005784842.1 or WP_005787468.1) | -
5-Nucleotidase (dTMP) | H2O + NMN => phosphate + N-Ribosylnicotinamide | cytosol | 3.1.3.35, 3.1.3.5, 3.1.3.89 | HMPREF1066_RS12715 or HMPREF1066_RS18565 or HMPREF1066_RS18570 or HMPREF1066_RS08440 or WP_005784454.1 | -

Subsystem: Vitamin B2 metabolism